One subsystem of Mergem of  translated to metanetx (mergem v1.1.0) (natJimenez/eukaryo_methods), a genome-scale metabolic model of an organism or community that the file does not name: 3 reactions and 7 genes.

- 2'-deoxycytidine + H+ + H2O -> 2'-deoxyuridine + ammonium in the cytosol. cytidine deaminase, encoded by gp_EGW__ZERO____ONE____SIX____EIGHT____ONE______FOUR____SIX______ONE__ or gp_EGW__ZERO____FOUR____ONE____FOUR____NINE______FOUR____SIX______ONE__ or gp_EGW__ZERO____FOUR____SIX____THREE____THREE______FOUR____SIX______ONE__ or gp_EGW__ZERO____ZERO____TWO____FOUR____NINE______FOUR____SIX______ONE__ or gp_EGW__ZERO____FOUR____ONE____FOUR____EIGHT______FOUR____SIX______ONE__.
- 2'-deoxyuridine + phosphate <-> 2-deoxy-α-D-ribose 1-phosphate + uracil in the cytosol. uracil phosphorylase, encoded by gp_EGW__ZERO____SEVEN____TWO____TWO____SIX______FOUR____SIX______ONE__ or gp_EGV__NINE____EIGHT____FIVE____SIX____EIGHT______FOUR____SIX______ONE__.
- phosphate + thymidine <-> 2-deoxy-α-D-ribose 1-phosphate + thymine in the cytosol. thymidine phosphorylase, encoded by gp_EGW__ZERO____SEVEN____TWO____TWO____SIX______FOUR____SIX______ONE__ or gp_EGV__NINE____EIGHT____FIVE____SIX____EIGHT______FOUR____SIX______ONE__.

Subsystem: pyrimidine deoxyribonucleosides degradation